Parabacteroides distasonis ATCC 8503 (maitevs/proyecto_redes): Transport, periplasmatic (part 3 of 3)
Organism: Parabacteroides distasonis ATCC 8503
472 reactions.
The model file names no subsystems; reactions are grouped by the subsystem or pathway that their identifiers have in BiGG, VMH, KEGG or MetaCyc, so a group may be only a fragment of its pathway.

320. Hesperetin 3-O-Sulfate diffusion extracellular to periplasm (HST_3_Stex)
   Hesperetin 3-O-Sulfate [extracellular] <-> Hesperetin 3-O-Sulfate [periplasm]

321. Hesperetin 7-O-Glucuronide 3-Sulfate diffusion extracellular to periplasm (HST_7GLC_3Stex)
   Hesperetin 7-O-Glucuronide 3-Sulfate [extracellular] <-> Hesperetin 7-O-Glucuronide 3-Sulfate [periplasm]

322. Hesperetin 7-O-Glucuronide (Aglycone Of Hesperidin) diffusion extracellular to periplasm (HST_7_GLCtex)
   Hesperetin 7-O-Glucuronide (Aglycone Of Hesperidin) [extracellular] <-> Hesperetin 7-O-Glucuronide (Aglycone Of Hesperidin) [periplasm]

323. Hesperetin 7-O-Sulfate diffusion extracellular to periplasm (HST_7_Stex)
   Hesperetin 7-O-Sulfate [extracellular] <-> Hesperetin 7-O-Sulfate [periplasm]

324. Hesperetin diffusion extracellular to periplasm (HSTtex)
   Hesperetin [extracellular] <-> Hesperetin [periplasm]

325. Ibuprofen acyl glucuronide diffusion extracellular to periplasm (IBUPGLUCtex)
   Ibuprofen acyl glucuronide [extracellular] <-> Ibuprofen acyl glucuronide [periplasm]

326. Ibuprofen-S diffusion extracellular to periplasm (IBUP_Stex)
   Ibuprofen-S [extracellular] <-> Ibuprofen-S [periplasm]

327. Indomethacin Glucuronide diffusion extracellular to periplasm (IMN_GLCtex)
   Indomethacin Glucuronide [extracellular] <-> Indomethacin Glucuronide [periplasm]

328. Indomethacin diffusion extracellular to periplasm (IMNtex)
   Indomethacin [extracellular] <-> Indomethacin [periplasm]

329. Indanyl Glucuronide M1 diffusion extracellular to periplasm (INV_M1tex)
   Indanyl Glucuronide M1 [extracellular] <-> Indanyl Glucuronide M1 [periplasm]

330. Indinavir diffusion extracellular to periplasm (INVtex)
   Indinavir [extracellular] <-> Indinavir [periplasm]

331. Isosorbide 5-Mononitrate 2-Beta-D-Glucuronide diffusion extracellular to periplasm (ISOSORBIDE_5MN_GLCtex)
   Isosorbide 5-Mononitrate 2-Beta-D-glucuronide [extracellular] <-> Isosorbide 5-Mononitrate 2-Beta-D-glucuronide [periplasm]

332. Isosorbide 5-Mononitrate  diffusion extracellular to periplasm (ISOSORBIDE_5MNtex)
   Isosorbide 5-Mononitrate [extracellular] <-> Isosorbide 5-Mononitrate [periplasm]

333. Ketoprofen Glucuronide diffusion extracellular to periplasm (KPROFEN_GLCtex)
   Ketoprofen Glucuronide [extracellular] <-> Ketoprofen Glucuronide [periplasm]

334. Ketoprofen (2-(3-Benzoylphenyl)Propionic Acid) diffusion extracellular to periplasm (KPROFENtex)
   Ketoprofen (2-(3-Benzoylphenyl)Propionic Acid) [extracellular] <-> Ketoprofen (2-(3-Benzoylphenyl)Propionic Acid) [periplasm]

335. Losartan-E3174/ losartan-M6 diffusion extracellular to periplasm (LST4EXPtex)
   Losartan-E3174/ losartan-M6 [extracellular] <-> Losartan-E3174/ losartan-M6 [periplasm]

336. Losartan-N1-glucuronide diffusion extracellular to periplasm (LSTN1GLUCtex)
   Losartan-N1-glucuronide [extracellular] <-> Losartan-N1-glucuronide [periplasm]

337. Losartan-M4 (glucuronide derivative) diffusion extracellular to periplasm (LSTNM4tex)
   Losartan-M4 (glucuronide derivative) [extracellular] <-> Losartan-M4 (glucuronide derivative) [periplasm]

338. Losartan-N2-glucuronide / Losartan-M7 diffusion extracellular to periplasm (LSTNM7tex)
   Losartan-N2-glucuronide / Losartan-M7 [extracellular] <-> Losartan-N2-glucuronide / Losartan-M7 [periplasm]

339. Losartan diffusion extracellular to periplasm (LSTNtex)
   Losartan [extracellular] <-> Losartan [periplasm]

340. Midazolam-Glucuronide diffusion extracellular to periplasm (MDZGLCtex)
   Midazolam-Glucuronide [extracellular] <-> Midazolam-Glucuronide [periplasm]

341. Midazolam Glucuronide diffusion extracellular to periplasm (MDZ_GLCtex)
   Midazolam Glucuronide [extracellular] <-> Midazolam Glucuronide [periplasm]

342. Midazolam diffusion extracellular to periplasm (MDZtex)
   Midazolam [extracellular] <-> Midazolam [periplasm]

343. Misonidazole Glucuronide diffusion extracellular to periplasm (MISO_GLCtex)
   Misonidazole Glucuronide [extracellular] <-> Misonidazole Glucuronide [periplasm]

344. Misonidazole diffusion extracellular to periplasm (MISOtex)
   Misonidazole [extracellular] <-> Misonidazole [periplasm]

345. Morphine 3-Glucuronide diffusion extracellular to periplasm (MRPHN_3GLCtex)
   Morphine 3-Glucuronide [extracellular] <-> Morphine 3-Glucuronide [periplasm]

346. Morphine 6-Glucuronide diffusion extracellular to periplasm (MRPHN_6GLCtex)
   Morphine 6-Glucuronide [extracellular] <-> Morphine 6-Glucuronide [periplasm]

347. Morphine diffusion extracellular to periplasm (MRPHNtex)
   Morphine [extracellular] <-> Morphine [periplasm]

348. Metronidazole Beta-D-Glucuronide diffusion extracellular to periplasm (MTZ_GLCtex)
   Metronidazole Beta-D-glucuronide [extracellular] <-> Metronidazole Beta-D-glucuronide [periplasm]

349. Metronidazole diffusion extracellular to periplasm (MTZtex)
   Metronidazole [extracellular] <-> Metronidazole [periplasm]

350. Nisoldipine (M5) Glucuronide diffusion extracellular to periplasm (NSLDP_M5_GLCtex)
   Nisoldipine (M5) Glucuronide [extracellular] <-> Nisoldipine (M5) Glucuronide [periplasm]

351. Nisoldipine (M5) diffusion extracellular to periplasm (NSLDP_M5tex)
   Nisoldipine (M5) [extracellular] <-> Nisoldipine (M5) [periplasm]

352. Norverapamil Glucuronide diffusion extracellular to periplasm (NVERP_GLCtex)
   Norverapamil Glucuronide [extracellular] <-> Norverapamil Glucuronide [periplasm]

353. Norverapamil diffusion extracellular to periplasm (NVERPtex)
   Norverapamil [extracellular] <-> Norverapamil [periplasm]

354. N-Hydroxylated Phenacetin Glucuronide diffusion extracellular to periplasm (N_OH_PHTN_GLCtex)
   N-Hydroxylated Phenacetin Glucuronide [extracellular] <-> N-Hydroxylated Phenacetin Glucuronide [periplasm]

355. N-Hydroxylated Phenacetin diffusion extracellular to periplasm (N_OH_PHTNtex)
   N-Hydroxylated Phenacetin [extracellular] <-> N-Hydroxylated Phenacetin [periplasm]

356. O-Desmethylepigalantamine Glucuronide diffusion extracellular to periplasm (ODSM_EGLTMN_GLCtex)
   O-Desmethylepigalantamine Glucuronide [extracellular] <-> O-Desmethylepigalantamine Glucuronide [periplasm]

357. O-Desmethylepigalantamine diffusion extracellular to periplasm (ODSM_EGLTMNtex)
   O-Desmethylepigalantamine [extracellular] <-> O-Desmethylepigalantamine [periplasm]

358. O-Desmethylgalantamine Glucuronide diffusion extracellular to periplasm (ODSM_GLTMN_GLCtex)
   O-Desmethylgalantamine Glucuronide [extracellular] <-> O-Desmethylgalantamine Glucuronide [periplasm]

359. O-Desmethylgalantamine diffusion extracellular to periplasm (ODSM_GLTMNtex)
   O-Desmethylgalantamine [extracellular] <-> O-Desmethylgalantamine [periplasm]

360. Etravarine Monohydroxylated Glucuronide (M7) diffusion extracellular to periplasm (OH_ETR_GLCtex)
   Etravarine Monohydroxylated Glucuronide (M7) [extracellular] <-> Etravarine Monohydroxylated Glucuronide (M7) [periplasm]

361. Etravarine Monohydroxylated (M1, M2, M3) diffusion extracellular to periplasm (OH_ETRtex)
   Etravarine Monohydroxylated (M1, M2, M3) [extracellular] <-> Etravarine Monohydroxylated (M1, M2, M3) [periplasm]

362. Phenobarbital O-Glucuronide diffusion extracellular to periplasm (OH_PBL_GLCtex)
   Phenobarbital O-Glucuronide [extracellular] <-> Phenobarbital O-Glucuronide [periplasm]

363. P-Hydroxyphenobarbital diffusion extracellular to periplasm (OH_PBLtex)
   P-Hydroxyphenobarbital [extracellular] <-> P-Hydroxyphenobarbital [periplasm]

364. 3-(3-Hydroxyphenyl)Propionate Glucuronide diffusion extracellular to periplasm (PHPPA_GLCtex)
   3-(3-Hydroxyphenyl)Propionate Glucuronide [extracellular] <-> 3-(3-Hydroxyphenyl)Propionate Glucuronide [periplasm]

365. P-hydroxyphenylpropionic acid diffusion extracellular to periplasm (PHPPAtex)
   P-hydroxyphenylpropionic acid [extracellular] <-> P-hydroxyphenylpropionic acid [periplasm]

366. Phenacetin Glucuronide diffusion extracellular to periplasm (PHTN_GLCtex)
   Phenacetin Glucuronide [extracellular] <-> Phenacetin Glucuronide [periplasm]

367. Probenecid Acyl Beta-D-Glucuronide diffusion extracellular to periplasm (PROB_GLCtex)
   Probenecid Acyl Beta-D-glucuronide [extracellular] <-> Probenecid Acyl Beta-D-glucuronide [periplasm]

368. Probenecid diffusion extracellular to periplasm (PROBtex)
   Probenecid [extracellular] <-> Probenecid [periplasm]

369. Prontosil Glucuronide diffusion extracellular to periplasm (PRONT_GLCtex)
   Prontosil Glucuronide [extracellular] <-> Prontosil Glucuronide [periplasm]

370. Propranolol Glucuronide diffusion extracellular to periplasm (PROPL_GLCtex)
   Propranolol Glucuronide [extracellular] <-> Propranolol Glucuronide [periplasm]

371. Propranolol diffusion extracellular to periplasm (PROPLtex)
   Propranolol [extracellular] <-> Propranolol [periplasm]

372. Paroxetine Mii Glucuronide diffusion extracellular to periplasm (PRX_MII_GLCtex)
   Paroxetine Mii Glucuronide [extracellular] <-> Paroxetine Mii Glucuronide [periplasm]

373. Paroxetine Mii diffusion extracellular to periplasm (PRX_MIItex)
   Paroxetine Mii [extracellular] <-> Paroxetine Mii [periplasm]

374. Paroxetine Mi Glucuronide diffusion extracellular to periplasm (PRX_MI_GLCtex)
   Paroxetine Mi Glucuronide [extracellular] <-> Paroxetine Mi Glucuronide [periplasm]

375. Paroxetine Mi diffusion extracellular to periplasm (PRX_MItex)
   Paroxetine Mi [extracellular] <-> Paroxetine Mi [periplasm]

376. Pitavastatin-glucuronide diffusion extracellular to periplasm (PTVSTGLUCtex)
   Pitavastatin-glucuronide [extracellular] <-> Pitavastatin-glucuronide [periplasm]

377. Pitavastatin diffusion extracellular to periplasm (PTVSTtex)
   Pitavastatin [extracellular] <-> Pitavastatin [periplasm]

378. Pravastatin glucuronide diffusion extracellular to periplasm (PVSGLUCtex)
   Pravastatin glucuronide [extracellular] <-> Pravastatin glucuronide [periplasm]

379. Pravastatin diffusion extracellular to periplasm (PVStex)
   Pravastatin [extracellular] <-> Pravastatin [periplasm]

380. Lactam N-Glucuronide Of R406 diffusion extracellular to periplasm (R406_GLCtex)
   Lactam-N-glucuronide Of R406 [extracellular] <-> Lactam-N-glucuronide Of R406 [periplasm]

381. Glucuronide R529 diffusion extracellular to periplasm (R529_GLCtex)
   Glucuronide R529 [extracellular] <-> Glucuronide R529 [periplasm]

382. R529 diffusion extracellular to periplasm (R529tex)
   R529 [extracellular] <-> R529 [periplasm]

383. Regorafenib-N-?î?Ö-glucuronide diffusion extracellular to periplasm (REGFNB_GLCtex)
   Regorafenib-N-ß-glucuronide [extracellular] <-> Regorafenib-N-ß-glucuronide [periplasm]

384. Regorafenib diffusion extracellular to periplasm (REGFNBtex)
   Regorafenib [extracellular] <-> Regorafenib [periplasm]

385. Repaglinide Acyl-Beta-D-Glucuronide diffusion extracellular to periplasm (REP_GLCtex)
   Repaglinide Acyl-Beta-D-glucuronide [extracellular] <-> Repaglinide Acyl-Beta-D-glucuronide [periplasm]

386. Repaglinide diffusion extracellular to periplasm (REPtex)
   Repaglinide [extracellular] <-> Repaglinide [periplasm]

387. SKF 104557 Carbamyl Glucuronide diffusion extracellular to periplasm (RPN_104557_CB_GLCtex)
   SKF 104557 Carbamyl Glucuronide [extracellular] <-> SKF 104557 Carbamyl Glucuronide [periplasm]

388. SKF 104557  (N-Despropyl Ropinirole) diffusion extracellular to periplasm (RPN_104557tex)
   SKF 104557 (N-Despropyl Ropinirole) [extracellular] <-> SKF 104557 (N-Despropyl Ropinirole) [periplasm]

389. SKF 96990 Glucuronide diffusion extracellular to periplasm (RPN_96990_GLCtex)
   SKF 96990 Glucuronide [extracellular] <-> SKF 96990 Glucuronide [periplasm]

390. SKF 96990 diffusion extracellular to periplasm (RPN_96990tex)
   SKF 96990 [extracellular] <-> SKF 96990 [periplasm]

391. SKF 89124 Glucuronide diffusion extracellular to periplasm (RPN_OH_GLCtex)
   SKF 89124 Glucuronide [extracellular] <-> SKF 89124 Glucuronide [periplasm]

392. Hydroxy Ropinirole diffusion extracellular to periplasm (RPN_OHtex)
   Hydroxy Ropinirole [extracellular] <-> Hydroxy Ropinirole [periplasm]

393. Rosuvastatin-glucuronide diffusion extracellular to periplasm (RSVGLUCtex)
   Rosuvastatin-glucuronide [extracellular] <-> Rosuvastatin-glucuronide [periplasm]

394. Rosuvastatin diffusion extracellular to periplasm (RSVtex)
   Rosuvastatin [extracellular] <-> Rosuvastatin [periplasm]

395. Sb-611855 (Intermediate Of M3) diffusion extracellular to periplasm (SB_611855tex)
   Sb-611855 (Intermediate Of M3) [extracellular] <-> Sb-611855 (Intermediate Of M3) [periplasm]

396. Sb_Y (Intermediate Of M4) diffusion extracellular to periplasm (SB_Ytex)
   Sb-Y (Intermediate Of M4) [extracellular] <-> Sb-Y (Intermediate Of M4) [periplasm]

397. SCH 488128 diffusion extracellular to periplasm (SCH_488128tex)
   SCH 488128 [extracellular] <-> SCH 488128 [periplasm]

398. SCH 57871 Glucuronide diffusion extracellular to periplasm (SCH_57871_GLCtex)
   SCH 57871 Glucuronide [extracellular] <-> SCH 57871 Glucuronide [periplasm]

399. SCH 57871 diffusion extracellular to periplasm (SCH_57871tex)
   SCH 57871 [extracellular] <-> SCH 57871 [periplasm]

400. Nw 1689 Acyl Glucuronide diffusion extracellular to periplasm (SFND_1689_GLCtex)
   Nw 1689 Acyl Glucuronide [extracellular] <-> Nw 1689 Acyl Glucuronide [periplasm]

401. Nw 1689 (N-Dealkylated Safinamide) diffusion extracellular to periplasm (SFND_1689tex)
   Nw 1689 (N-Dealkylated Safinamide) [extracellular] <-> Nw 1689 (N-Dealkylated Safinamide) [periplasm]

402. Sulfathiazole Glucuronide diffusion extracellular to periplasm (SFTZ_GLCtex)
   Sulfathiazole Glucuronide [extracellular] <-> Sulfathiazole Glucuronide [periplasm]

403. Sulfathiazole diffusion extracellular to periplasm (SFTZtex)
   Sulfathiazole [extracellular] <-> Sulfathiazole [periplasm]

404. Simvastatin-acyl-glucuronide diffusion extracellular to periplasm (SIMVGLUCtex)
   Simvastatin-acyl-glucuronide [extracellular] <-> Simvastatin-acyl-glucuronide [periplasm]

405. 2-Sulfamoylacetylphenol Glucuronide diffusion extracellular to periplasm (SMAP_GLCtex)
   2-Sulfamoylacetylphenol Glucuronide [extracellular] <-> 2-Sulfamoylacetylphenol Glucuronide [periplasm]

406. 2-Sulfamoylacetylphenol diffusion extracellular to periplasm (SMAPtex)
   2-Sulfamoylacetylphenol [extracellular] <-> 2-Sulfamoylacetylphenol [periplasm]

407. Simvastatin dihydroxy acid form diffusion extracellular to periplasm (SMVACIDtex)
   Simvastatin dihydroxy acid form [extracellular] <-> Simvastatin dihydroxy acid form [periplasm]

408. SN38 glucuronide diffusion extracellular to periplasm (SN38Gtex)
   SN38 glucuronide [extracellular] <-> SN38 glucuronide [periplasm]

409. SN-38 diffusion extracellular to periplasm (SN38tex)
   SN-38 [extracellular] <-> SN-38 [periplasm]

410. Sulfinpyrazone Glucuronide diffusion extracellular to periplasm (SPZ_GLCtex)
   Sulfinpyrazone Glucuronide [extracellular] <-> Sulfinpyrazone Glucuronide [periplasm]

411. Sulfinpyrazone Sulfone Glucuronide diffusion extracellular to periplasm (SPZ_SFN_GLCtex)
   Sulfinpyrazone Sulfone Glucuronide [extracellular] <-> Sulfinpyrazone Sulfone Glucuronide [periplasm]

412. Sulfinpyrazone Sulfone diffusion extracellular to periplasm (SPZ_SFNtex)
   Sulfinpyrazone Sulfone [extracellular] <-> Sulfinpyrazone Sulfone [periplasm]

413. Sulfinpyrazone diffusion extracellular to periplasm (SPZtex)
   Sulfinpyrazone [extracellular] <-> Sulfinpyrazone [periplasm]

414. Sitagliptin M3 (Ether Glucuronide Conjugate Of A Hydroxylated Derivative) diffusion extracellular to periplasm (STG_M3tex)
   Sitagliptin M3 (Ether Glucuronide Conjugate Of A Hydroxylated Derivative) [extracellular] <-> Sitagliptin M3 (Ether Glucuronide Conjugate Of A Hydroxylated Derivative) [periplasm]

415. Sitagliptin M4 (N-Carbomyl Glucuronide Conjugate) diffusion extracellular to periplasm (STG_M4tex)
   Sitagliptin M4 (N-Carbomyl Glucuronide Conjugate) [extracellular] <-> Sitagliptin M4 (N-Carbomyl Glucuronide Conjugate) [periplasm]

416. Sitagliptin diffusion extracellular to periplasm (STGtex)
   Sitagliptin [extracellular] <-> Sitagliptin [periplasm]

417. S-4-Hydroxywarfarin Glucuronate diffusion extracellular to periplasm (S_4OH_WARF_GLCtex)
   S-4-Hydroxywarfarin Glucuronate [extracellular] <-> S-4-Hydroxywarfarin Glucuronate [periplasm]

418. S-4-Hydroxywarfarin diffusion extracellular to periplasm (S_4OH_WARFtex)
   S-4-Hydroxywarfarin [extracellular] <-> S-4-Hydroxywarfarin [periplasm]

419. S-6-Hydroxywarfarin Glucuronate diffusion extracellular to periplasm (S_6OH_WARF_GLCtex)
   S-6-Hydroxywarfarin Glucuronate [extracellular] <-> S-6-Hydroxywarfarin Glucuronate [periplasm]

420. S-6-Hydroxywarfarin diffusion extracellular to periplasm (S_6OH_WARFtex)
   S-6-Hydroxywarfarin [extracellular] <-> S-6-Hydroxywarfarin [periplasm]

421. N-(2-Methyl-3-Chlorophenyl)-Anthranilic Acid diffusion extracellular to periplasm (TATtex)
   N-(2-Methyl-3-Chlorophenyl)-Anthranilic Acid [extracellular] <-> N-(2-Methyl-3-Chlorophenyl)-Anthranilic Acid [periplasm]

422. Troglitazone Glucuronide diffusion extracellular to periplasm (TGZ_GLCtex)
   Troglitazone Glucuronide [extracellular] <-> Troglitazone Glucuronide [periplasm]

423. Troglitazone diffusion extracellular to periplasm (TGZtex)
   Troglitazone [extracellular] <-> Troglitazone [periplasm]

424. Thiomethyl-sulphoxide-conjugate-acetaminophen diffusion extracellular to periplasm (THSACMPtex)
   Thiomethyl-sulphoxide-conjugate-acetaminophen [extracellular] <-> Thiomethyl-sulphoxide-conjugate-acetaminophen [periplasm]

425. Tolfenamic Acid 1A diffusion extracellular to periplasm (TLF_A_1Atex)
   Tolfenamic Acid 1A [extracellular] <-> Tolfenamic Acid 1A [periplasm]

426. Tolfenamic Acid 1B diffusion extracellular to periplasm (TLF_A_1Btex)
   Tolfenamic Acid 1B [extracellular] <-> Tolfenamic Acid 1B [periplasm]

427. Tolfenamic Acid 1X diffusion extracellular to periplasm (TLF_A_1Xtex)
   Tolfenamic Acid 1X [extracellular] <-> Tolfenamic Acid 1X [periplasm]

428. Tolfenamic Acid 2A diffusion extracellular to periplasm (TLF_A_2Atex)
   Tolfenamic Acid 2A [extracellular] <-> Tolfenamic Acid 2A [periplasm]

429. Tolfenamic Acid 2 diffusion extracellular to periplasm (TLF_A_2tex)
   Tolfenamic Acid 2 [extracellular] <-> Tolfenamic Acid 2 [periplasm]

430. Tolfenamic Acid 3 diffusion extracellular to periplasm (TLF_A_3tex)
   Tolfenamic Acid 3 [extracellular] <-> Tolfenamic Acid 3 [periplasm]

431. Tolfenamic Acid 4 diffusion extracellular to periplasm (TLF_A_4tex)
   Tolfenamic Acid 4 [extracellular] <-> Tolfenamic Acid 4 [periplasm]

432. N-(2-Hydroxymethyl-3-Chlorophenyl)-Anthranilic Acid  diffusion extracellular to periplasm (TLF_A_M1tex)
   Tolfenamic acid M1 [extracellular] <-> Tolfenamic acid M1 [periplasm]

433. N-(2-Hydroxymethyl-3-Chloro-4-Hydroxyphenyl)-Anthranilic Acid  diffusion extracellular to periplasm (TLF_A_M2tex)
   Tolfenamic acid M2 [extracellular] <-> Tolfenamic acid M2 [periplasm]

434. N-(2-Formyl-3-Chlorophenyl) Anthranilic Acid  diffusion extracellular to periplasm (TLF_A_M3tex)
   Tolfenamic acid M3 [extracellular] <-> Tolfenamic acid M3 [periplasm]

435. Tolfenamic Acid M4A diffusion extracellular to periplasm (TLF_A_M4Atex)
   Tolfenamic Acid M4A [extracellular] <-> Tolfenamic Acid M4A [periplasm]

436. N-(2-Methyl-3- Chloro-4-Hydroxyphenyl)-Anthranilic Acid  diffusion extracellular to periplasm (TLF_A_M4tex)
   Tolfenamic acid M4 [extracellular] <-> Tolfenamic acid M4 [periplasm]

437. Tolfenamic Acid M5A diffusion extracellular to periplasm (TLF_A_M5Atex)
   Tolfenamic Acid M5A [extracellular] <-> Tolfenamic Acid M5A [periplasm]

438. Tolfenamic Acid M5B diffusion extracellular to periplasm (TLF_A_M5Btex)
   Tolfenamic Acid M5B [extracellular] <-> Tolfenamic Acid M5B [periplasm]

439. N-(2-Methyl-3-Chloro-5-Hydroxyphenyl)-Anthranilic Acid  diffusion extracellular to periplasm (TLF_A_M5tex)
   Tolfenamic acid M5 [extracellular] <-> Tolfenamic acid M5 [periplasm]

440. N-(2-Carboxy-3-Chlorophenyl)-Anthranilic Acid  diffusion extracellular to periplasm (TLF_A_M6tex)
   Tolfenamic acid M6 [extracellular] <-> Tolfenamic acid M6 [periplasm]

441. N-(2-Methyl-3-Chloro-4-Metoxyphenyl)-Anthranilic Acid  diffusion extracellular to periplasm (TLF_A_M9tex)
   Tolfenamic acid M9 [extracellular] <-> Tolfenamic acid M9 [periplasm]

442. Tolfenamic Acid diffusion extracellular to periplasm (TLF_Atex)
   Tolfenamic Acid [extracellular] <-> Tolfenamic Acid [periplasm]

443. Telmisartan Glucuronide diffusion extracellular to periplasm (TLMS_GLCtex)
   Telmisartan Glucuronide [extracellular] <-> Telmisartan Glucuronide [periplasm]

444. Telmisartan diffusion extracellular to periplasm (TLMStex)
   Telmisartan [extracellular] <-> Telmisartan [periplasm]

445. Thiomethyl-conjugate-acetaminophen diffusion extracellular to periplasm (TMACMPtex)
   Thiomethyl-conjugate-acetaminophen [extracellular] <-> Thiomethyl-conjugate-acetaminophen [periplasm]

446. Tolcapone N-Acetyl Amino Glucuronide diffusion extracellular to periplasm (TOLCP_AC_GLCtex)
   Tolcapone-N-acetyl Amino Glucuronide [extracellular] <-> Tolcapone-N-acetyl Amino Glucuronide [periplasm]

447. Tolcapone N-Acetyl Amino Metabolite diffusion extracellular to periplasm (TOLCP_ACtex)
   Tolcapone-N-acetyl Amino Metabolite [extracellular] <-> Tolcapone-N-acetyl Amino Metabolite [periplasm]

448. Tolcapone Amine Glucuronide diffusion extracellular to periplasm (TOLCP_AM_GLCtex)
   Tolcapone Amine Glucuronide [extracellular] <-> Tolcapone Amine Glucuronide [periplasm]

449. Tolcapone Amine Derivative diffusion extracellular to periplasm (TOLCP_AMtex)
   Tolcapone Amine Derivative [extracellular] <-> Tolcapone Amine Derivative [periplasm]

450. Tolcapone 3-Beta-D-Glucuronide diffusion extracellular to periplasm (TOLCP_GLCtex)
   Tolcapone 3-Beta-D-glucuronide [extracellular] <-> Tolcapone 3-Beta-D-glucuronide [periplasm]

451. Tolcapone?Ñ?è diffusion extracellular to periplasm (TOLCPtex)
   Tolcapone [extracellular] <-> Tolcapone [periplasm]

452. Tempol Hydroxylamine diffusion extracellular to periplasm (TPNOHtex)
   Tempol Hydroxylamine [extracellular] <-> Tempol Hydroxylamine [periplasm]

453. Tempol 1-O-Glucuronide And 4-O-Glucoside diffusion extracellular to periplasm (TPNO_1GLC_4Gtex)
   Tempol 1-O-Glucuronide And 4-O-Glucoside [extracellular] <-> Tempol 1-O-Glucuronide And 4-O-Glucoside [periplasm]

454. Tempol 4-O-Glucuronide diffusion extracellular to periplasm (TPNO_4GLCtex)
   Tempol 4-O-Glucuronide [extracellular] <-> Tempol 4-O-Glucuronide [periplasm]

455. Tempol 4-O-Glucoside diffusion extracellular to periplasm (TPNO_4Gtex)
   Tempol 4-O-Glucoside [extracellular] <-> Tempol 4-O-Glucoside [periplasm]

456. Thiomethyl-sulphoxide-acetaminophen-glucuronide diffusion extracellular to periplasm (TSACMGLUCtex)
   Thiomethyl-sulphoxide-acetaminophen-glucuronide [extracellular] <-> Thiomethyl-sulphoxide-acetaminophen-glucuronide [periplasm]

457. 5,6-Dihydro-5-fluorouracil diffusion extracellular to periplasm (DH5FURAtex)
   5,6-Dihydro-5-fluorouracil [extracellular] <-> 5,6-Dihydro-5-fluorouracil [periplasm]

458. 5,6-Dihydro 5-Fluoro Uracil Transport via Faciliated Diffusion, periplasmatic (DH5FURAtpp)
   5,6-Dihydro-5-fluorouracil [periplasm] <-> 5,6-Dihydro-5-fluorouracil [cytosol]

459. Kestopentaose (4 fru, 1 glc inulin-type fructo-oligosaccharide) diffusion extracellular to periplasm (KESTOPTtex)
   Kestopentaose (4 fru, 1 glc inulin-type fructo-oligosaccharide) [extracellular] <-> Kestopentaose (4 fru, 1 glc inulin-type fructo-oligosaccharide) [periplasm]

460. Kestotetraose (3 fru, 1 glc inulin-type fructo-oligosaccharide) diffusion extracellular to periplasm (KESTOTTRtex)
   Kestotetraose (3 fru, 1 glc inulin-type fructo-oligosaccharide) [extracellular] <-> Kestotetraose (3 fru, 1 glc inulin-type fructo-oligosaccharide) [periplasm]

461. Kestose (2 fru, 1 glc inulin-type fructo-oligosaccharide) diffusion extracellular to periplasm (KESTOtex)
   Kestose (2 fru, 1 glc inulin-type fructo-oligosaccharide) [extracellular] <-> Kestose (2 fru, 1 glc inulin-type fructo-oligosaccharide) [periplasm]

462. Transport of Pyridoxamine via Diffusion, periplasmatic (PYDAMtrpp)
   Pyridoxamine [periplasm] <-> Pyridoxamine [cytosol]

463. Transport of Pyridoxine via Diffusion, periplasmatic (PYDXNtrpp)
   Pyridoxine [periplasm] <-> Pyridoxine [cytosol]

464. Laminaribiose diffusion extracellular to periplasm (LMN2tex)
   Laminaribiose [extracellular] <-> Laminaribiose [periplasm]

465. Laminarin (n=30 repeat units, beta -1,3 glc) diffusion extracellular to periplasm (LMN30tex)
   Laminarin (n=30 repeat units, beta -1,3 glc) [extracellular] <-> Laminarin (n=30 repeat units, beta -1,3 glc) [periplasm]

466. Trans-4-hydroxy-L-proline diffusion extracellular to periplasm (4HPRO_LTtex)
   Trans-4-hydroxy-L-proline [extracellular] <-> Trans-4-hydroxy-L-proline [periplasm]

467. Trans-4-hydroxy-L-proline transport, periplasmatic (4HPRO_LTtpp)
   Trans-4-hydroxy-L-proline [periplasm] + H+ [periplasm] <-> Trans-4-hydroxy-L-proline [cytosol] + H+ [cytosol]

468. Cobalamin secretion, periplasmatic (CBl1tepp)
   Cob(I)alamin [cytosol] -> Cob(I)alamin [periplasm]

469. Copper transport via ABC system, periplasmatic (Cuabcpp)
   ATP-energy [cytosol] + Cu2+ [periplasm] + H2O [cytosol] -> ADP [cytosol] + Cu2+ [cytosol] + H+ [cytosol] + phosphate [cytosol]

470. Copper export via ATPase, periplasmatic (Cut1pp)
   ATP-energy [cytosol] + Cu2+ [cytosol] + H2O [cytosol] -> ADP [cytosol] + Cu2+ [periplasm] + H+ [cytosol] + phosphate [cytosol]

471. Magnesium transport via ABC system, periplasmatic (MG2abcpp)
   ATP-energy [cytosol] + H2O [cytosol] + Magnesium (Mg2+) [periplasm] -> ADP [cytosol] + H+ [cytosol] + Magnesium (Mg2+) [cytosol] + phosphate [cytosol]

472. Magnesium transport in/out via permease (no H+), periplasmatic (MGt5pp)
   Magnesium (Mg2+) [cytosol] <-> Magnesium (Mg2+) [periplasm]